Prevotella_bivia_DNF00320_RAST_fbamodel_SEED_model (opencobra/COBRA.papers): Reactions with no subsystem (part 1 of 2)
Organism: Prevotella bivia DNF00320
278 reactions and 178 genes.

1. succinate dehyrdogenase
   FADH2 + Ubiquinone-8 => FAD + H+ + Ubiquinol-8  (cytosol_0)
   Genes: Prevotella_bivia_DNF00320.RAST.CDS.73 and Prevotella_bivia_DNF00320.RAST.CDS.74

2. citrate oxaloacetate lyase forming acetate from the pro S carboxymethyl group of citrate, EC 4.1.3.6
   Citrate => Acetate + Oxaloacetate  (cytosol_0)
   Genes: Prevotella_bivia_DNF00320.RAST.CDS.1242 or Prevotella_bivia_DNF00320.RAST.CDS.1243 or Prevotella_bivia_DNF00320.RAST.CDS.1241

3. D glucose 6 phosphate aldose ketose isomerase, EC 5.3.1.9
   D-glucose-6-phosphate <=> D-fructose-6-phosphate  (cytosol_0)
   Genes: Prevotella_bivia_DNF00320.RAST.CDS.672

4. D mannose 6 phosphate aldose ketose isomerase, EC 5.3.1.8
   D-mannose-6-phosphate <=> D-fructose-6-phosphate  (cytosol_0)
   Genes: Prevotella_bivia_DNF00320.RAST.CDS.1754

5. Dihydrolipoamide:NAD+ oxidoreductase, EC 1.8.1.4
   NAD + Dihydrolipoamide <=> NADH + H+ + Lipoamide  (cytosol_0)
   Genes: Prevotella_bivia_DNF00320.RAST.CDS.910

6. protein dithiol NADP plus oxidoreductase, EC 1.8.1.8
   NADP + Protein dithiol <=> NADPH + H+ + Protein disulfide  (cytosol_0)
   Genes: Prevotella_bivia_DNF00320.RAST.CDS.1662

7. FACOAL160(ISO), EC 6.2.1.3
   ATP + CoA + fa6 => PPi + AMP + fa6coa  (cytosol_0)
   Genes: Prevotella_bivia_DNF00320.RAST.CDS.1552 or Prevotella_bivia_DNF00320.RAST.CDS.1594 or Prevotella_bivia_DNF00320.RAST.CDS.1001

8. isohexadecanoyl-1-acylglycerol-3-phosphate O-acyltransferase, EC 2.3.1.51
   fa6coa + 1-isohexadecanoyl-sn-glycerol 3-phosphate => CoA + H+ + 1,2-diisohexadecanoyl-sn-glycerol 3-phosphate  (cytosol_0)
   Genes: Prevotella_bivia_DNF00320.RAST.CDS.624

9. isohexadecanoyl-phosphatidate cytidylyltransferase, EC 2.7.7.41
   CTP + 1,2-diisohexadecanoyl-sn-glycerol 3-phosphate => PPi + H+ + CDP-1,2-diisohexadecanoylglycerol  (cytosol_0)
   Genes: Prevotella_bivia_DNF00320.RAST.CDS.653

10. isohexadecanoyl-CDPdiacylglycerol-serine O-phosphatidyltransferase, EC 2.7.8.8
   L-Serine + CDP-1,2-diisohexadecanoylglycerol => CMP + 2 H+ + Diisohexadecanoylphosphatidylserine  (cytosol_0)
   Genes: Prevotella_bivia_DNF00320.RAST.CDS.1876

11. isohexadecanoyl-phosphatidylserine decarboxylase, EC 4.1.1.65
   2 H+ + Diisohexadecanoylphosphatidylserine => CO2 + Diisohexadecanoylphosphatidylethanolamine  (cytosol_0)
   Genes: Prevotella_bivia_DNF00320.RAST.CDS.1875

12. 14-methyl-pentadecanoyl-ACP:[acyl-carrier-protein] transferase, EC 2.3.1.0
   CoA + 2 H+ + 14-methyl-pentadecanoyl-ACP <=> fa6coa + ACP  (cytosol_0)
   Genes: Prevotella_bivia_DNF00320.RAST.CDS.1581 or Prevotella_bivia_DNF00320.RAST.CDS.1553

13. Acyl carrier protein acetyltransferase
   CoA + Myristoyl-ACP <=> Myristoyl-CoA + ACP  (cytosol_0)
   Genes: Prevotella_bivia_DNF00320.RAST.CDS.1581 or Prevotella_bivia_DNF00320.RAST.CDS.1553

14. myristoyl-1-acylglycerol-3-phosphate O-acyltransferase, EC 2.3.1.51
   H+ + Myristoyl-CoA + 1-tetradecanoyl-sn-glycerol 3-phosphate => CoA + 1,2-ditetradecanoyl-sn-glycerol 3-phosphate  (cytosol_0)
   Genes: Prevotella_bivia_DNF00320.RAST.CDS.624

15. CDP-diacylglycerol synthetase (n-C14:0), EC 2.7.7.41
   CTP + 1,2-ditetradecanoyl-sn-glycerol 3-phosphate => PPi + H+ + CDP-1,2-ditetradecanoylglycerol  (cytosol_0)
   Genes: Prevotella_bivia_DNF00320.RAST.CDS.653

16. Phosphatidylserine syntase (n-C14:0), EC 2.7.8.8
   L-Serine + CDP-1,2-ditetradecanoylglycerol => CMP + 2 H+ + phosphatidylserine ditetradecanoyl  (cytosol_0)
   Genes: Prevotella_bivia_DNF00320.RAST.CDS.1876

17. Phosphatidylserine decarboxylase (n-C14:0), EC 4.1.1.65
   2 H+ + phosphatidylserine ditetradecanoyl => CO2 + phosphatidylethanolamine ditetradecanoyl  (cytosol_0)
   Genes: Prevotella_bivia_DNF00320.RAST.CDS.1875

18. stearyl-ACP:[acyl-carrier-protein] transferase, EC 2.3.1.3
   CoA + H+ + Octodecanoyl-ACP <=> strcoa + ACP  (cytosol_0)
   Genes: Prevotella_bivia_DNF00320.RAST.CDS.1553 or Prevotella_bivia_DNF00320.RAST.CDS.1581

19. stearoyl-1-acylglycerol-3-phosphate O-acyltransferase, EC 2.3.1.51
   H+ + strcoa + 1-octadecanoyl-sn-glycerol 3-phosphate => CoA + 1,2-dioctadecanoyl-sn-glycerol 3-phosphate  (cytosol_0)
   Genes: Prevotella_bivia_DNF00320.RAST.CDS.624

20. CDP-diacylglycerol synthetase (n-C18:0), EC 2.7.7.41
   CTP + 1,2-dioctadecanoyl-sn-glycerol 3-phosphate => PPi + H+ + CDP-1,2-dioctadecanoylglycerol  (cytosol_0)
   Genes: Prevotella_bivia_DNF00320.RAST.CDS.653

21. Phosphatidylserine syntase (n-C18:0), EC 2.7.8.8
   L-Serine + CDP-1,2-dioctadecanoylglycerol => CMP + 2 H+ + phosphatidylserine dioctadecanoyl  (cytosol_0)
   Genes: Prevotella_bivia_DNF00320.RAST.CDS.1876

22. Phosphatidylserine decarboxylase (n-C18:0), EC 4.1.1.65
   2 H+ + phosphatidylserine dioctadecanoyl => CO2 + phosphatidylethanolamine dioctadecanoyl  (cytosol_0)
   Genes: Prevotella_bivia_DNF00320.RAST.CDS.1875

23. GramPositiveBiomass auto biomass
   0.161028 L-Proline + 0.00858713 Stearoylcardiolipin (B. subtilis) + 0.00180606 Peptidoglycan polymer (n subunits) + 0.261005 L-Glutamate + 0.00719528 K+ + 0.00180606 glycerol teichoic acid (n=45), linked, D-ala substituted + 0.00180606 Anteisoheptadecanoyllipoteichoic acid (n=24), linked, N-acetyl-D-glucosamine + 0.0161252 dATP + 0.00180606 Isoheptadecanoyllipoteichoic acid (n=24), linked, D-alanine substituted + 0.267561 L-Alanine + 0.00719528 Cu2+ + 0.00719528 S-Adenosyl-L-methionine + 0.00719528 NADP + 0.270429 L-Isoleucine + 0.00719528 Menaquinone 8 + 0.00719528 Spermidine + 0.00719528 TPP + 0.00858713 Diisoheptadecanoylphosphatidylglycerol + 0.00719528 2-Demethylmenaquinone 8 + RNA transcription + 0.00719528 Zn2+ + 0.409331 Glycine + 0.00180606 Stearoyllipoteichoic acid (n=24), linked, unsubstituted + 0.00719528 Co2+ + 0.0161252 TTP + 0.00180606 Anteisoheptadecanoyllipoteichoic acid (n=24), linked, glucose substituted + 0.00719528 fe3 + 0.00180606 Bactoprenyl diphosphate + 0.176189 L-Phenylalanine + 0.00180606 Isoheptadecanoyllipoteichoic acid (n=24), linked, glucose substituted + 0.0261242 CTP + 0.00180606 Anteisoheptadecanoyllipoteichoic acid (n=24), linked, D-alanine substituted + 0.00719528 Sulfate + 0.0544956 L-Tryptophan + 0.00180606 Anteisoheptadecanoyllipoteichoic acid (n=24), linked, unsubstituted + Protein biosynthesis + 0.00719528 Riboflavin + 0.00719528 Ubiquinone-8 + 0.00719528 CoA + 0.00719528 BIOT + 0.307716 L-Valine + 0.00719528 5-Methyltetrahydrofolate + 0.00719528 Ca2+ + 0.00719528 Cl- + 0.00858713 Isoheptadecanoylcardiolipin (B. subtilis) + 0.00719528 Mg + 0.00858713 Diisoheptadecanoylphosphatidylethanolamine + 0.00719528 ACP + 0.00180606 Stearoyllipoteichoic acid (n=24), linked, D-alanine substituted + 0.00180606 Isoheptadecanoyllipoteichoic acid (n=24), linked, unsubstituted + 0.00719528 UDP-N-acetylglucosamine + 0.186842 L-Threonine + 0.00180606 glycerol teichoic acid (n=45), linked, glucose substituted + 0.00719528 FMN + 0.056954 L-Cysteine + 0.00719528 NAD + 0.0819482 L-Histidine + 0.00719528 Calomide + 0.00858713 phosphatidylethanolamine dioctadecanoyl + 0.113498 L-Methionine + 0.00719528 GSH + DNA replication + 0.323695 L-Lysine + 0.00180606 glycerol teichoic acid (n=45), linked, unsubstituted + 0.00719528 Pyridoxal phosphate + 41.2914 ATP + 0.193398 L-Arginine + 0.00719528 FAD + 0.261005 L-Glutamine + 0.11104 L-Tyrosine + 0.00858713 Anteisoheptadecanoylcardiolipin (B. subtilis) + 41.257 H+ + 0.00719528 10-Formyltetrahydrofolate + 0.216753 L-Serine + 0.010751 dCTP + 0.00719528 Fe2+ + 0.0282247 UTP + 0.00858713 Dianteisoheptadecanoylphosphatidylethanolamine + 0.34746 L-Leucine + 0.00858713 Phosphatidylglycerol dioctadecanoyl + 0.148326 L-Asparagine + 0.00180606 Stearoyllipoteichoic acid (n=24), linked, glucose substituted + 0.0424026 GTP + 0.148326 L-Aspartate + 0.00858713 Dianteisoheptadecanoylphosphatidylglycerol + 0.00719528 Tetrahydrofolate + 0.00719528 Mn2+ + 0.00180606 Isoheptadecanoyllipoteichoic acid (n=24), linked, N-acetyl-D-glucosamine + 0.00719528 Putrescine + 0.00180606 tcam + 0.00180606 Stearoyllipoteichoic acid (n=24), linked, N-acetyl-D-glucosamine + 0.00719528 Heme + 0.00719528 Siroheme + 0.010751 dGTP => 0.184899 PPi + 45.354 H2O + 0.00722423 Peptidoglycan polymer (n-1 subunits) + 0.00719528 Cobinamide + 0.00719528 apo-ACP + 0.00719528 Dimethylbenzimidazole + 41.2498 Phosphate + 41.257 ADP + Biomass  (cytosol_0)

24. Peptidoglycan subunit synthesis
   Undecaprenyl-diphospho-N-acetylmuramoyl--N-acetylglucosamine-L-ala-D-glu-meso-2-6-diaminopimeloyl-D-ala-D-ala + Peptidoglycan polymer (n-1 subunits) <=> Bactoprenyl diphosphate + Peptidoglycan polymer (n subunits)  (cytosol_0)
   Genes: Prevotella_bivia_DNF00320.RAST.CDS.349

25. Teichoic acid (D-alanine substituted) export, EC 3.6.3.40
   Peptidoglycan polymer (n-1 subunits) + Prenol-45n teichoic acid-alanine substituted => glycerol teichoic acid (n=45), linked, D-ala substituted + H+ + Undecaprenylphosphate  (cytosol_0)
   Genes: unknown gene

26. Teichoic acid (unsubstituted) export, EC 3.6.3.40
   Prenol-45n teichoic acid + Peptidoglycan polymer (n-1 subunits) => Undecaprenylphosphate + glycerol teichoic acid (n=45), linked, unsubstituted + H+  (cytosol_0)
   Genes: unknown gene

27. Teichoic acid (glucose substituted) export, EC 3.6.3.40
   Peptidoglycan polymer (n-1 subunits) + Prenol-45n teichoic acid-glucose substituted => H+ + Undecaprenylphosphate + glycerol teichoic acid (n=45), linked, glucose substituted  (cytosol_0)
   Genes: unknown gene

28. Phosphatidate phosphatase (n-C18:0), EC 3.1.3.4
   H2O + 1,2-dioctadecanoyl-sn-glycerol 3-phosphate => H+ + 1,2-Diacyl-sn-glycerol dioctadecanoyl + Phosphate  (cytosol_0)
   Genes: unknown gene

29. stearoyl-UDP-glucosyltransferase (monoglucosyl)
   UDP-glucose + 1,2-Diacyl-sn-glycerol dioctadecanoyl => UDP + Monoglucosyl-1,2 distearoylglycerol  (cytosol_0)
   Genes: unknown gene

30. stearoyl-UDP-glucosyltransferase (diglucosyl)
   UDP-glucose + Monoglucosyl-1,2 distearoylglycerol => Diglucosyl-1,2 distearoylglycerol + UDP  (cytosol_0)
   Genes: unknown gene

31. stearoyl-lipoteichoic acid synthesis (n=24), linked, unsubstituted, EC 2.7.8.12
   Diglucosyl-1,2 distearoylglycerol + 24 CDPglycerol => 24 H+ + Stearoyllipoteichoic acid (n=24), linked, unsubstituted + 24 CMP  (cytosol_0)
   Genes: unknown gene

32. stearoyl-lipoteichoic acid synthesis (n=24), linked, glucose substituted, EC 2.4.1.52
   Stearoyllipoteichoic acid (n=24), linked, unsubstituted + 24 UDP-glucose => 24 UDP + Stearoyllipoteichoic acid (n=24), linked, glucose substituted  (cytosol_0)
   Genes: unknown gene

33. stearoyl-lipoteichoic acid synthesis (n=24), unlinked, D-alanine substituted
   24 D-Alanine + Stearoyllipoteichoic acid (n=24), linked, unsubstituted + 24 ATP => 24 AMP + 24 PPi + Stearoyllipoteichoic acid (n=24), linked, D-alanine substituted + 48 H+  (cytosol_0)
   Genes: unknown gene

34. stearoyl-lipoteichoic acid synthesis (n=24), linked, N-acetylglucosamine substituted, EC 2.7.8.-
   Stearoyllipoteichoic acid (n=24), linked, unsubstituted + 24 UDP-N-acetylglucosamine => Stearoyllipoteichoic acid (n=24), linked, N-acetyl-D-glucosamine + 24 UDP  (cytosol_0)
   Genes: unknown gene

35. cardiolipin hydrolase (periplasm, n-C18:0)
   Phosphatidylglycerol dioctadecanoyl + 1,2-dioctadecanoyl-sn-glycerol 3-phosphate => cardiolipin tetraoctadecanoyl + H2O  (cytosol_0)
   Genes: unknown gene

36. cardiolipin synthase (periplasmic, n-C18:0)
   Glycerol + cardiolipin tetraoctadecanoyl => 2 Phosphatidylglycerol dioctadecanoyl  (cytosol_0)
   Genes: unknown gene

37. stearoyl-cardiolipin synthase
   2 Phosphatidylglycerol dioctadecanoyl <=> Glycerol + Stearoylcardiolipin (B. subtilis)  (cytosol_0)
   Genes: Prevotella_bivia_DNF00320.RAST.CDS.641 or Prevotella_bivia_DNF00320.RAST.CDS.918

38. isoheptadecanoyl-cardiolipin synthase
   2 Diisoheptadecanoylphosphatidylglycerol <=> Glycerol + Isoheptadecanoylcardiolipin (B. subtilis)  (cytosol_0)
   Genes: Prevotella_bivia_DNF00320.RAST.CDS.918 or Prevotella_bivia_DNF00320.RAST.CDS.641

39. anteisoheptadecanoyl-cardiolipin synthase
   2 Dianteisoheptadecanoylphosphatidylglycerol <=> Glycerol + Anteisoheptadecanoylcardiolipin (B. subtilis)  (cytosol_0)
   Genes: Prevotella_bivia_DNF00320.RAST.CDS.641 or Prevotella_bivia_DNF00320.RAST.CDS.918

40. myristoyl-cardiolipin synthase
   2 Phosphatidylglycerol ditetradecanoyl <=> Glycerol + Myristoylcardiolipin (B. subtilis)  (cytosol_0)
   Genes: Prevotella_bivia_DNF00320.RAST.CDS.918 or Prevotella_bivia_DNF00320.RAST.CDS.641

41. isohexadecanoyl-cardiolipin synthase
   2 Diisohexadecanoylphosphatidylglycerol <=> Glycerol + Isohexadecanoylcardiolipin (B. subtilis)  (cytosol_0)
   Genes: Prevotella_bivia_DNF00320.RAST.CDS.641 or Prevotella_bivia_DNF00320.RAST.CDS.918

42. isopentadecanoyl-cardiolipin synthase
   2 Diisopentadecanoylphosphatidylglycerol <=> Glycerol + Isopentadecanoylcardiolipin (B. subtilis)  (cytosol_0)
   Genes: Prevotella_bivia_DNF00320.RAST.CDS.918 or Prevotella_bivia_DNF00320.RAST.CDS.641

43. palmitoyl-cardiolipin synthase
   2 Phosphatidylglycerol dihexadecanoyl <=> Glycerol + Palmitoylcardiolipin (B. subtilis)  (cytosol_0)
   Genes: Prevotella_bivia_DNF00320.RAST.CDS.641 or Prevotella_bivia_DNF00320.RAST.CDS.918

44. isotetradecanoyl-cardiolipin synthase
   2 Diisotetradecanoylphosphatidylglycerol <=> Glycerol + Isotetradecanoylcardiolipin (B. subtilis)  (cytosol_0)
   Genes: Prevotella_bivia_DNF00320.RAST.CDS.918 or Prevotella_bivia_DNF00320.RAST.CDS.641

45. anteisopentadecanoyl-cardiolipin synthase
   2 Dianteisopentadecanoylphosphatidylglycerol <=> Glycerol + Anteisopentadecanoylcardiolipin (B. subtilis)  (cytosol_0)
   Genes: Prevotella_bivia_DNF00320.RAST.CDS.918 or Prevotella_bivia_DNF00320.RAST.CDS.641

46. 13-methyl-tetra-decanoyl-ACP:[acyl-carrier-protein] transferase, EC 2.3.1.0
   CoA + 2 H+ + 13-methyl-tetra-decanoyl-ACP <=> fa3coa + ACP  (cytosol_0)
   Genes: Prevotella_bivia_DNF00320.RAST.CDS.1581 or Prevotella_bivia_DNF00320.RAST.CDS.1553

47. isopentadecanoyl-1-acylglycerol-3-phosphate O-acyltransferase, EC 2.3.1.51
   fa3coa + 1-isopentadecanoyl-sn-glycerol 3-phosphate => CoA + H+ + 1,2-diisopentadecanoyl-sn-glycerol 3-phosphate  (cytosol_0)
   Genes: Prevotella_bivia_DNF00320.RAST.CDS.624

48. isopentadecanoyl-phosphatidate cytidylyltransferase, EC 2.7.7.41
   CTP + 1,2-diisopentadecanoyl-sn-glycerol 3-phosphate => PPi + H+ + CDP-1,2-diisopentadecanoylglycerol  (cytosol_0)
   Genes: Prevotella_bivia_DNF00320.RAST.CDS.653

49. isopentadecanoyl-CDPdiacylglycerol-serine O-phosphatidyltransferase, EC 2.7.8.8
   L-Serine + CDP-1,2-diisopentadecanoylglycerol => CMP + 2 H+ + Diisopentadecanoylphosphatidylserine  (cytosol_0)
   Genes: Prevotella_bivia_DNF00320.RAST.CDS.1876

50. isopentadecanoyl-phosphatidylserine decarboxylase, EC 4.1.1.65
   2 H+ + Diisopentadecanoylphosphatidylserine => CO2 + Diisopentadecanoylphosphatidylethanolamine  (cytosol_0)
   Genes: Prevotella_bivia_DNF00320.RAST.CDS.1875

51. acyl-[acyl-carrier-protein] synthetase  (n-C16:1), EC 6.2.1.20
   ATP + ACP + hexadecenoate => PPi + AMP + 2 H+ + Hexadecenoyl-ACP  (cytosol_0)
   Genes: Prevotella_bivia_DNF00320.RAST.CDS.94

52. 1-hexadec-7-enoyl-sn-glycerol 3-phosphate O-acyltransferase (n-C16:1), EC 2.3.1.51
   H+ + Hexadecenoyl-ACP + 1-hexadec-9-enoyl-sn-glycerol 3-phosphate => ACP + 1,2-dihexadec-9-enoyl-sn-glycerol 3-phosphate  (cytosol_0)
   Genes: Prevotella_bivia_DNF00320.RAST.CDS.624

53. 2-methylbutanoyl-CoA:[acyl-carrier-protein] transferase, EC 2.3.1.0
   2-Methylbutyryl-CoA + ACP <=> CoA + H+ + 2-methylbutyryl-ACP  (cytosol_0)
   Genes: Prevotella_bivia_DNF00320.RAST.CDS.1553 or Prevotella_bivia_DNF00320.RAST.CDS.1581

54. 4-methyl-3-oxo-hexanoyl-ACP:malonyl-[acyl-carrier-protein] C-acyltransferase (decarboxylating), EC 2.3.1.0
   Malonyl-acyl-carrierprotein- + 2-methylbutyryl-ACP => CO2 + ACP + 4-methyl-3-oxo-hexanoyl-ACP  (cytosol_0)
   Genes: Prevotella_bivia_DNF00320.RAST.CDS.93 and Prevotella_bivia_DNF00320.RAST.CDS.1167

55. 2-methylpropionyl-CoA:[acyl-carrier-protein] transferase, EC 2.3.1.0
   Isobutyryl-CoA + ACP <=> CoA + H+ + isobutyryl-ACP  (cytosol_0)
   Genes: Prevotella_bivia_DNF00320.RAST.CDS.1581 or Prevotella_bivia_DNF00320.RAST.CDS.1553

56. 2-methylpropionyl-ACP:malonyl-[acyl-carrier-protein] C-acyltransferase (decarboxylating), EC 2.3.1.0
   Malonyl-acyl-carrierprotein- + isobutyryl-ACP => CO2 + ACP + 4-methyl-3-oxo-pentanoyl-ACP  (cytosol_0)
   Genes: Prevotella_bivia_DNF00320.RAST.CDS.93 and Prevotella_bivia_DNF00320.RAST.CDS.1167

57. 14-methyl-hexa-decanoyl-ACP:[acyl-carrier-protein] transferase, EC 2.3.1.0
   CoA + 2 H+ + 14-methyl-hexa-decanoyl-ACP <=> fa12coa + ACP  (cytosol_0)
   Genes: Prevotella_bivia_DNF00320.RAST.CDS.1581 or Prevotella_bivia_DNF00320.RAST.CDS.1553

58. anteisoheptadecanoyl-1-acylglycerol-3-phosphate O-acyltransferase, EC 2.3.1.51
   fa12coa + 1-anteisoheptadecanoyl-sn-glycerol 3-phosphate => CoA + H+ + 1,2-dianteisoheptadecanoyl-sn-glycerol 3-phosphate  (cytosol_0)
   Genes: Prevotella_bivia_DNF00320.RAST.CDS.624

59. anteisoheptadecanoyl-phosphatidate cytidylyltransferase, EC 2.7.7.41
   CTP + 1,2-dianteisoheptadecanoyl-sn-glycerol 3-phosphate => PPi + H+ + CDP-1,2-dianteisoheptadecanoylglycerol  (cytosol_0)
   Genes: Prevotella_bivia_DNF00320.RAST.CDS.653

60. anteisoheptadecanoyl-CDPdiacylglycerol-serine O-phosphatidyltransferase, EC 2.7.8.8
   L-Serine + CDP-1,2-dianteisoheptadecanoylglycerol => CMP + 2 H+ + Dianteisoheptadecanoylphosphatidylserine  (cytosol_0)
   Genes: Prevotella_bivia_DNF00320.RAST.CDS.1876

61. anteisoheptadecanoyl-phosphatidylserine decarboxylase, EC 4.1.1.65
   2 H+ + Dianteisoheptadecanoylphosphatidylserine => CO2 + Dianteisoheptadecanoylphosphatidylethanolamine  (cytosol_0)
   Genes: Prevotella_bivia_DNF00320.RAST.CDS.1875

62. anteisoheptadecanoyl-CDPdiacylglycerol:sn-glycerol-3-phosphate 3-phosphatidyltransferase, EC 2.7.8.5
   Glycerol-3-phosphate + CDP-1,2-dianteisoheptadecanoylglycerol => Dianteisoheptadecanoylphosphatidylglycerophosphate + CMP  (cytosol_0)
   Genes: unknown gene

63. anteisoheptadecanoyl-Phosphatidylglycerophosphate phosphohydrolase, EC 3.1.3.27
   H2O + Dianteisoheptadecanoylphosphatidylglycerophosphate => Phosphate + H+ + Dianteisoheptadecanoylphosphatidylglycerol  (cytosol_0)
   Genes: unknown gene

64. anteisoheptadecanoyl-Diacylglycerol kinase, EC 2.7.1.107
   ADP + 1,2-dianteisoheptadecanoyl-sn-glycerol 3-phosphate => ATP + 1,2-Dianteisoheptadecanoyl-sn-glycerol  (cytosol_0)
   Genes: unknown gene

65. anteisoheptadecanoyl-UDP-glucosyltransferase (monoglucosyl)
   UDP-glucose + 1,2-Dianteisoheptadecanoyl-sn-glycerol => Monoglucosyl-1,2 dianteisoheptadecanoylglycerol + UDP  (cytosol_0)
   Genes: unknown gene

66. anteisoheptadecanoyl-UDP-glucosyltransferase (diglucosyl)
   Monoglucosyl-1,2 dianteisoheptadecanoylglycerol + UDP-glucose => Diglucosyl-1,2 dianteisoheptadecanoylglycerol + UDP  (cytosol_0)
   Genes: unknown gene

67. anteisoheptadecanoyl-lipoteichoic acid synthesis (n=24), linked, unsubstituted, EC 2.7.8.12
   Diglucosyl-1,2 dianteisoheptadecanoylglycerol + 24 CDPglycerol => 24 H+ + Anteisoheptadecanoyllipoteichoic acid (n=24), linked, unsubstituted + 24 CMP  (cytosol_0)
   Genes: unknown gene

68. anteisoheptadecanoyl-lipoteichoic acid synthesis (n=24), linked, glucose substituted, EC 2.4.1.52
   24 UDP-glucose + Anteisoheptadecanoyllipoteichoic acid (n=24), linked, unsubstituted => Anteisoheptadecanoyllipoteichoic acid (n=24), linked, glucose substituted + 24 UDP  (cytosol_0)
   Genes: unknown gene

69. anteisoheptadecanoyl-lipoteichoic acid synthesis (n=24), linked, N-acetylglucosamine substituted, EC 2.7.8.-
   Anteisoheptadecanoyllipoteichoic acid (n=24), linked, unsubstituted + 24 UDP-N-acetylglucosamine => 24 UDP + Anteisoheptadecanoyllipoteichoic acid (n=24), linked, N-acetyl-D-glucosamine  (cytosol_0)
   Genes: unknown gene

70. anteisoheptadecanoyl-lipoteichoic acid synthesis (n=24), unlinked, D-alanine substituted
   24 D-Alanine + Anteisoheptadecanoyllipoteichoic acid (n=24), linked, unsubstituted + 24 ATP => 24 PPi + 24 AMP + Anteisoheptadecanoyllipoteichoic acid (n=24), linked, D-alanine substituted + 48 H+  (cytosol_0)
   Genes: unknown gene

71. anteisoheptadecanoyl-glycerol-3-phosphate O-acyltransferase, EC 2.3.1.15
   fa12coa + Glycerol-3-phosphate => 1-anteisoheptadecanoyl-sn-glycerol 3-phosphate + CoA  (cytosol_0)
   Genes: unknown gene

72. laurate acyl carrier protein ligase, EC 6.2.1.20
   ATP + ddca + ACP => PPi + AMP + H+ + Dodecanoyl-ACP  (cytosol_0)
   Genes: Prevotella_bivia_DNF00320.RAST.CDS.94

73. 1-tetradecanoyl-sn-glycerol 3-phosphate O-acyltransferase (n-C12:0), EC 2.3.1.51
   H+ + Dodecanoyl-ACP + 1-dodecanoyl-sn-glycerol 3-phosphate => ACP + 1,2-didodecanoyl-sn-glycerol 3-phosphate  (cytosol_0)
   Genes: Prevotella_bivia_DNF00320.RAST.CDS.624

74. 12-methyl-tetra-decanoyl-ACP:[acyl-carrier-protein] transferase, EC 2.3.1.0
   CoA + 2 H+ + 12-methyl-tetra-decanoyl-ACP <=> fa4coa + ACP  (cytosol_0)
   Genes: Prevotella_bivia_DNF00320.RAST.CDS.1581 or Prevotella_bivia_DNF00320.RAST.CDS.1553

75. anteisopentadecanoyl-1-acylglycerol-3-phosphate O-acyltransferase, EC 2.3.1.51
   fa4coa + 1-anteisopentadecanoyl-sn-glycerol 3-phosphate => CoA + H+ + 1,2-dianteisopentadecanoyl-sn-glycerol 3-phosphate  (cytosol_0)
   Genes: Prevotella_bivia_DNF00320.RAST.CDS.624

76. anteisopentadecanoyl-phosphatidate cytidylyltransferase, EC 2.7.7.41
   CTP + 1,2-dianteisopentadecanoyl-sn-glycerol 3-phosphate => PPi + H+ + CDP-1,2-dianteisopentadecanoylglycerol  (cytosol_0)
   Genes: Prevotella_bivia_DNF00320.RAST.CDS.653

77. anteisopentadecanoyl-CDPdiacylglycerol-serine O-phosphatidyltransferase, EC 2.7.8.8
   L-Serine + CDP-1,2-dianteisopentadecanoylglycerol => CMP + 2 H+ + Dianteisopentadecanoylphosphatidylserine  (cytosol_0)
   Genes: Prevotella_bivia_DNF00320.RAST.CDS.1876

78. anteisopentadecanoyl-phosphatidylserine decarboxylase, EC 4.1.1.65
   2 H+ + Dianteisopentadecanoylphosphatidylserine => CO2 + Dianteisopentadecanoylphosphatidylethanolamine  (cytosol_0)
   Genes: Prevotella_bivia_DNF00320.RAST.CDS.1875

79. 12-methyl-tridecanoyl-ACP:[acyl-carrier-protein] transferase, EC 2.3.1.0
   CoA + 2 H+ + 12-methyl-tridecanoyl-ACP <=> fa1coa + ACP  (cytosol_0)
   Genes: Prevotella_bivia_DNF00320.RAST.CDS.1553 or Prevotella_bivia_DNF00320.RAST.CDS.1581

80. isotetradecanoyl-1-acylglycerol-3-phosphate O-acyltransferase, EC 2.3.1.51
   fa1coa + 1-isotetradecanoyl-sn-glycerol 3-phosphate => CoA + H+ + 1,2-diisotetradecanoyl-sn-glycerol 3-phosphate  (cytosol_0)
   Genes: Prevotella_bivia_DNF00320.RAST.CDS.624

81. isotetradecanoyl-phosphatidate cytidylyltransferase, EC 2.7.7.41
   CTP + 1,2-diisotetradecanoyl-sn-glycerol 3-phosphate => PPi + H+ + CDP-1,2-diisotetradecanoylglycerol  (cytosol_0)
   Genes: Prevotella_bivia_DNF00320.RAST.CDS.653

82. isotetradecanoyl-CDPdiacylglycerol-serine O-phosphatidyltransferase, EC 2.7.8.8
   L-Serine + CDP-1,2-diisotetradecanoylglycerol => CMP + 2 H+ + Diisotetradecanoylphosphatidylserine  (cytosol_0)
   Genes: Prevotella_bivia_DNF00320.RAST.CDS.1876

83. isotetradecanoyl-phosphatidylserine decarboxylase, EC 4.1.1.65
   2 H+ + Diisotetradecanoylphosphatidylserine => CO2 + Diisotetradecanoylphosphatidylethanolamine  (cytosol_0)
   Genes: Prevotella_bivia_DNF00320.RAST.CDS.1875

84. 15-methyl-hexa-decanoyl-ACP:[acyl-carrier-protein] transferase, EC 2.3.1.0
   CoA + 2 H+ + 15-methyl-hexa-decanoyl-ACP <=> fa11coa + ACP  (cytosol_0)
   Genes: Prevotella_bivia_DNF00320.RAST.CDS.1581 or Prevotella_bivia_DNF00320.RAST.CDS.1553

85. isoheptadecanoyl-1-acylglycerol-3-phosphate O-acyltransferase, EC 2.3.1.51
   fa11coa + 1-isoheptadecanoyl-sn-glycerol 3-phosphate => CoA + H+ + 1,2-diisoheptadecanoyl-sn-glycerol 3-phosphate  (cytosol_0)
   Genes: Prevotella_bivia_DNF00320.RAST.CDS.624

86. isoheptadecanoyl-phosphatidate cytidylyltransferase, EC 2.7.7.41
   CTP + 1,2-diisoheptadecanoyl-sn-glycerol 3-phosphate => PPi + H+ + CDP-1,2-diisoheptadecanoylglycerol  (cytosol_0)
   Genes: Prevotella_bivia_DNF00320.RAST.CDS.653

87. isoheptadecanoyl-CDPdiacylglycerol-serine O-phosphatidyltransferase, EC 2.7.8.8
   L-Serine + CDP-1,2-diisoheptadecanoylglycerol => CMP + 2 H+ + Diisoheptadecanoylphosphatidylserine  (cytosol_0)
   Genes: Prevotella_bivia_DNF00320.RAST.CDS.1876

88. isoheptadecanoyl-phosphatidylserine decarboxylase, EC 4.1.1.65
   2 H+ + Diisoheptadecanoylphosphatidylserine => CO2 + Diisoheptadecanoylphosphatidylethanolamine  (cytosol_0)
   Genes: Prevotella_bivia_DNF00320.RAST.CDS.1875

89. isoheptadecanoyl-CDPdiacylglycerol:sn-glycerol-3-phosphate 3-phosphatidyltransferase, EC 2.7.8.5
   Glycerol-3-phosphate + CDP-1,2-diisoheptadecanoylglycerol => CMP + Diisoheptadecanoylphosphatidylglycerophosphate  (cytosol_0)
   Genes: unknown gene

90. isoheptadecanoyl-Phosphatidylglycerophosphate phosphohydrolase, EC 3.1.3.27
   H2O + Diisoheptadecanoylphosphatidylglycerophosphate => Phosphate + Diisoheptadecanoylphosphatidylglycerol + H+  (cytosol_0)
   Genes: unknown gene

91. isoheptadecanoyl-Diacylglycerol kinase, EC 2.7.1.107
   ADP + 1,2-diisoheptadecanoyl-sn-glycerol 3-phosphate => ATP + 1,2-Diisoheptadecanoyl-sn-glycerol  (cytosol_0)
   Genes: unknown gene

92. isoheptadecanoyl-UDP-glucosyltransferase (monoglucosyl)
   UDP-glucose + 1,2-Diisoheptadecanoyl-sn-glycerol => Monoglucosyl-1,2 diisoheptadecanoylglycerol + UDP  (cytosol_0)
   Genes: unknown gene

93. isoheptadecanoyl-UDP-glucosyltransferase (diglucosyl)
   UDP-glucose + Monoglucosyl-1,2 diisoheptadecanoylglycerol => UDP + Diglucosyl-1,2 diisoheptadecanoylglycerol  (cytosol_0)
   Genes: unknown gene

94. isoheptadecanoyl-lipoteichoic acid synthesis (n=24), linked, unsubstituted, EC 2.7.8.12
   24 CDPglycerol + Diglucosyl-1,2 diisoheptadecanoylglycerol => 24 CMP + Isoheptadecanoyllipoteichoic acid (n=24), linked, unsubstituted + 24 H+  (cytosol_0)
   Genes: unknown gene

95. isoheptadecanoyl-lipoteichoic acid synthesis (n=24), linked, glucose substituted, EC 2.4.1.52
   24 UDP-glucose + Isoheptadecanoyllipoteichoic acid (n=24), linked, unsubstituted => Isoheptadecanoyllipoteichoic acid (n=24), linked, glucose substituted + 24 UDP  (cytosol_0)
   Genes: unknown gene

96. isoheptadecanoyl-lipoteichoic acid synthesis (n=24), unlinked, D-alanine substituted
   24 D-Alanine + Isoheptadecanoyllipoteichoic acid (n=24), linked, unsubstituted + 24 ATP => 24 AMP + 24 PPi + Isoheptadecanoyllipoteichoic acid (n=24), linked, D-alanine substituted + 48 H+  (cytosol_0)
   Genes: unknown gene

97. isoheptadecanoyl-lipoteichoic acid synthesis (n=24), linked, N-acetylglucosamine substituted, EC 2.7.8.-
   Isoheptadecanoyllipoteichoic acid (n=24), linked, unsubstituted + 24 UDP-N-acetylglucosamine => Isoheptadecanoyllipoteichoic acid (n=24), linked, N-acetyl-D-glucosamine + 24 UDP  (cytosol_0)
   Genes: unknown gene

98. isoheptadecanoyl-glycerol-3-phosphate O-acyltransferase, EC 2.3.1.15
   fa11coa + Glycerol-3-phosphate => 1-isoheptadecanoyl-sn-glycerol 3-phosphate + CoA  (cytosol_0)
   Genes: unknown gene

99. acyl-[acyl-carrier-protein] synthetase  (n-C14:1), EC 6.2.1.20
   ATP + ACP + tetradecenoate => PPi + AMP + 2 H+ + Tetradecenoyl-ACP  (cytosol_0)
   Genes: Prevotella_bivia_DNF00320.RAST.CDS.94

100. 1-tetradec-7-enoyl-sn-glycerol 3-phosphate O-acyltransferase (n-C14:1), EC 2.3.1.51
   H+ + Tetradecenoyl-ACP + 1-tetradec-7-enoyl-sn-glycerol 3-phosphate => ACP + 1,2-ditetradec-7-enoyl-sn-glycerol 3-phosphate  (cytosol_0)
   Genes: Prevotella_bivia_DNF00320.RAST.CDS.624

101. 3-methylbutanoyl-CoA:[acyl-carrier-protein] transferase, EC 2.3.1.0
   Isovaleryl-CoA + ACP <=> CoA + H+ + isovaleryl-ACP  (cytosol_0)
   Genes: Prevotella_bivia_DNF00320.RAST.CDS.1553 or Prevotella_bivia_DNF00320.RAST.CDS.1581

102. 3-methylbutanoyl-ACP:malonyl-[acyl-carrier-protein] C-acyltransferase (decarboxylating), EC 2.3.1.0
   Malonyl-acyl-carrierprotein- + isovaleryl-ACP => CO2 + ACP + 5-methyl-3-oxo-hexanoyl-ACP  (cytosol_0)
   Genes: Prevotella_bivia_DNF00320.RAST.CDS.93 and Prevotella_bivia_DNF00320.RAST.CDS.1167

103. 5-methyl-3-oxo-hexanoyl-ACP:NADP+ oxidoreductase, EC 1.1.1.0
   NADPH + H+ + 5-methyl-3-oxo-hexanoyl-ACP <=> NADP + 5-methyl-3-hydroxy-hexanoyl-ACP  (cytosol_0)
   Genes: Prevotella_bivia_DNF00320.RAST.CDS.1932

104. 5-methyl-3-hydroxy-hexanoyl-ACP hydro-lyase, EC 4.2.1.0
   5-methyl-3-hydroxy-hexanoyl-ACP <=> H2O + 5-methyl-trans-hex-2-enoyl-ACP  (cytosol_0)
   Genes: Prevotella_bivia_DNF00320.RAST.CDS.346

105. 5-methyl-trans-hex-2-enoyl-ACP:NAD+ oxidoreductase (A-specific), EC 1.3.1.0
   NADH + H+ + 5-methyl-trans-hex-2-enoyl-ACP => NAD + 5-methyl-hexanoyl-ACP  (cytosol_0)
   Genes: Prevotella_bivia_DNF00320.RAST.CDS.1003

106. 5-methyl-hexanoyl-ACP:malonyl-[acyl-carrier-protein] C-acyltransferase (decarboxylating), EC 2.3.1.0
   Malonyl-acyl-carrierprotein- + 5-methyl-hexanoyl-ACP => CO2 + ACP + 7-methyl-3-oxo-octanoyl-ACP  (cytosol_0)
   Genes: Prevotella_bivia_DNF00320.RAST.CDS.1167 and Prevotella_bivia_DNF00320.RAST.CDS.93

107. 7-methyl-3-oxo-octanoyl-ACP:NADP+ oxidoreductase, EC 1.1.1.0
   NADPH + H+ + 7-methyl-3-oxo-octanoyl-ACP <=> NADP + 7-methyl-3-hydroxy-octanoyl-ACP  (cytosol_0)
   Genes: Prevotella_bivia_DNF00320.RAST.CDS.1932

108. 7-methyl-3-hydroxy-octanoyl-ACP hydro-lyase, EC 4.2.1.0
   7-methyl-3-hydroxy-octanoyl-ACP <=> H2O + 7-methyl-trans-oct-2-enoyl-ACP  (cytosol_0)
   Genes: Prevotella_bivia_DNF00320.RAST.CDS.346

109. 7-methyl-trans-oct-2-enoyl-ACP:NAD+ oxidoreductase (A-specific), EC 1.3.1.0
   NADH + H+ + 7-methyl-trans-oct-2-enoyl-ACP => NAD + 7-methyl-octanoyl-ACP  (cytosol_0)
   Genes: Prevotella_bivia_DNF00320.RAST.CDS.1003

110. 7-methyl-octanoyl-ACP:malonyl-[acyl-carrier-protein] C-acyltransferase (decarboxylating), EC 2.3.1.0
   Malonyl-acyl-carrierprotein- + 7-methyl-octanoyl-ACP => CO2 + ACP + 9-methyl-3-oxo-decanoyl-ACP  (cytosol_0)
   Genes: Prevotella_bivia_DNF00320.RAST.CDS.93 and Prevotella_bivia_DNF00320.RAST.CDS.1167

111. 9-methyl-3-oxo-decanoyl-ACP:NADP+ oxidoreductase, EC 1.1.1.0
   NADPH + H+ + 9-methyl-3-oxo-decanoyl-ACP <=> NADP + 9-methyl-3-hydroxy-decanoyl-ACP  (cytosol_0)
   Genes: Prevotella_bivia_DNF00320.RAST.CDS.1932

112. 9-methyl-3-hydroxy-decanoyl-ACP hydro-lyase, EC 4.2.1.0
   9-methyl-3-hydroxy-decanoyl-ACP <=> H2O + 9-methyl-trans-dec-2-enoyl-ACP  (cytosol_0)
   Genes: Prevotella_bivia_DNF00320.RAST.CDS.346

113. 9-methyl-trans-dec-2-enoyl-ACP:NAD+ oxidoreductase (A-specific), EC 1.3.1.0
   NADH + H+ + 9-methyl-trans-dec-2-enoyl-ACP => NAD + 9-methyl-decanoyl-ACP  (cytosol_0)
   Genes: Prevotella_bivia_DNF00320.RAST.CDS.1003

114. 9-methyl-decanoyl-ACP:malonyl-[acyl-carrier-protein] C-acyltransferase (decarboxylating), EC 2.3.1.0
   Malonyl-acyl-carrierprotein- + 9-methyl-decanoyl-ACP => CO2 + ACP + 11-methyl-3-oxo-dodecanoyl-ACP  (cytosol_0)
   Genes: Prevotella_bivia_DNF00320.RAST.CDS.93 and Prevotella_bivia_DNF00320.RAST.CDS.1167

115. 11-methyl-3-oxo-dodecanoyl-ACP:NADP+ oxidoreductase, EC 1.1.1.0
   NADPH + H+ + 11-methyl-3-oxo-dodecanoyl-ACP <=> NADP + 11-methyl-3-hydroxy-dodecanoyl-ACP  (cytosol_0)
   Genes: Prevotella_bivia_DNF00320.RAST.CDS.1932

116. 11-methyl-3-hydroxy-dodecanoyl-ACP hydro-lyase, EC 4.2.1.0
   11-methyl-3-hydroxy-dodecanoyl-ACP <=> H2O + 11-methyl-trans-dodec-2-enoyl-ACP  (cytosol_0)
   Genes: Prevotella_bivia_DNF00320.RAST.CDS.346

117. 11-methyl-trans-dodec-2-enoyl-ACP:NAD+ oxidoreductase (A-specific), EC 1.3.1.0
   NADH + H+ + 11-methyl-trans-dodec-2-enoyl-ACP => NAD + 11-methyl-dodecanoyl-ACP  (cytosol_0)
   Genes: Prevotella_bivia_DNF00320.RAST.CDS.1003

118. 11-methyl-dodecanoyl-ACP:malonyl-[acyl-carrier-protein] C-acyltransferase (decarboxylating), EC 2.3.1.0
   Malonyl-acyl-carrierprotein- + 11-methyl-dodecanoyl-ACP => CO2 + ACP + 13-methyl-3-oxo-tetra-decanoyl-ACP  (cytosol_0)
   Genes: Prevotella_bivia_DNF00320.RAST.CDS.1167 and Prevotella_bivia_DNF00320.RAST.CDS.93

119. 13-methyl-3-oxo-tetra-decanoyl-ACP:NADP+ oxidoreductase, EC 1.1.1.0
   NADPH + H+ + 13-methyl-3-oxo-tetra-decanoyl-ACP <=> NADP + 13-methyl-3-hydroxy-tetra-decanoyl-ACP  (cytosol_0)
   Genes: Prevotella_bivia_DNF00320.RAST.CDS.1932

120. 13-methyl-3-hydroxy-tetra-decanoyl-ACP hydro-lyase, EC 4.2.1.0
   13-methyl-3-hydroxy-tetra-decanoyl-ACP <=> H2O + 13-methyl-trans-tetra-dec-2-enoyl-ACP  (cytosol_0)
   Genes: Prevotella_bivia_DNF00320.RAST.CDS.346

121. 13-methyl-trans-tetra-dec-2-enoyl-ACP:NAD+ oxidoreductase (A-specific), EC 1.3.1.0
   NADH + H+ + 13-methyl-trans-tetra-dec-2-enoyl-ACP => NAD + 13-methyl-tetra-decanoyl-ACP  (cytosol_0)
   Genes: Prevotella_bivia_DNF00320.RAST.CDS.1003

122. 13-methyl-tetra-decanoyl-ACP:malonyl-[acyl-carrier-protein] C-acyltransferase (decarboxylating), EC 2.3.1.0
   Malonyl-acyl-carrierprotein- + 13-methyl-tetra-decanoyl-ACP => CO2 + ACP + 15-methyl-3-oxo-hexa-decanoyl-ACP  (cytosol_0)
   Genes: Prevotella_bivia_DNF00320.RAST.CDS.93 and Prevotella_bivia_DNF00320.RAST.CDS.1167

123. 15-methyl-3-oxo-hexa-decanoyl-ACP:NADP+ oxidoreductase, EC 1.1.1.0
   NADPH + H+ + 15-methyl-3-oxo-hexa-decanoyl-ACP <=> NADP + 15-methyl-3-hydroxy-hexa-decanoyl-ACP  (cytosol_0)
   Genes: Prevotella_bivia_DNF00320.RAST.CDS.1932

124. 15-methyl-3-hydroxy-hexa-decanoyl-ACP hydro-lyase, EC 4.2.1.0
   15-methyl-3-hydroxy-hexa-decanoyl-ACP <=> H2O + 15-methyl-trans-hexa-dec-2-enoyl-ACP  (cytosol_0)
   Genes: Prevotella_bivia_DNF00320.RAST.CDS.346

125. 15-methyl-trans-hexa-dec-2-enoyl-ACP:NAD+ oxidoreductase (A-specific), EC 1.3.1.0
   NADH + H+ + 15-methyl-trans-hexa-dec-2-enoyl-ACP => NAD + 15-methyl-hexa-decanoyl-ACP  (cytosol_0)
   Genes: Prevotella_bivia_DNF00320.RAST.CDS.1003

126. CDP-diacylglycerol synthetase (n-C14:1), EC 2.7.7.41
   CTP + 1,2-ditetradec-7-enoyl-sn-glycerol 3-phosphate => PPi + H+ + CDP-1,2-ditetradec-7-enoylglycerol  (cytosol_0)
   Genes: Prevotella_bivia_DNF00320.RAST.CDS.653

127. Phosphatidylserine syntase (n-C14:1), EC 2.7.8.8
   L-Serine + CDP-1,2-ditetradec-7-enoylglycerol => CMP + 2 H+ + phosphatidylserine ditetradec-7-enoyl  (cytosol_0)
   Genes: Prevotella_bivia_DNF00320.RAST.CDS.1876

128. Phosphatidylserine decarboxylase (n-C14:1), EC 4.1.1.65
   2 H+ + phosphatidylserine ditetradec-7-enoyl => CO2 + phosphatidylethanolamine ditetradec-7-enoyl  (cytosol_0)
   Genes: Prevotella_bivia_DNF00320.RAST.CDS.1875

129. glycerol-3-phosphate acyltransferase (C14:1), EC 2.3.1.15
   2 H+ + Glycerol-3-phosphate + Tetradecenoyl-ACP => ACP + 1-tetradec-7-enoyl-sn-glycerol 3-phosphate  (cytosol_0)
   Genes: Prevotella_bivia_DNF00320.RAST.CDS.94

130. CDP-diacylglycerol synthetase (n-C12:0), EC 2.7.7.41
   CTP + 1,2-didodecanoyl-sn-glycerol 3-phosphate => PPi + H+ + CDP-1,2-didodecanoylglycerol  (cytosol_0)
   Genes: Prevotella_bivia_DNF00320.RAST.CDS.653

131. Phosphatidylserine syntase (n-C12:0), EC 2.7.8.8
   L-Serine + CDP-1,2-didodecanoylglycerol => CMP + 2 H+ + phosphatidylserine didodecanoyl  (cytosol_0)
   Genes: Prevotella_bivia_DNF00320.RAST.CDS.1876

132. Phosphatidylserine decarboxylase (n-C12:0), EC 4.1.1.65
   2 H+ + phosphatidylserine didodecanoyl => CO2 + phosphatidylethanolamine didodecanoyl  (cytosol_0)
   Genes: Prevotella_bivia_DNF00320.RAST.CDS.1875

133. glycerol-3-phosphate acyltransferase (C12:0), EC 2.3.1.15
   Glycerol-3-phosphate + Dodecanoyl-ACP => ACP + 1-dodecanoyl-sn-glycerol 3-phosphate  (cytosol_0)
   Genes: Prevotella_bivia_DNF00320.RAST.CDS.94

134. 4-methyl-3-oxo-pentanoyl-ACP:NADP+ oxidoreductase, EC 1.1.1.0
   NADPH + H+ + 4-methyl-3-oxo-pentanoyl-ACP <=> NADP + 4-methyl-3-hydroxy-pentanoyl-ACP  (cytosol_0)
   Genes: Prevotella_bivia_DNF00320.RAST.CDS.1932

135. 4-methyl-3-oxo-hexanoyl-ACP:NADP+ oxidoreductase, EC 1.1.1.0
   NADPH + H+ + 4-methyl-3-oxo-hexanoyl-ACP <=> NADP + 4-methyl-3-hydroxy-hexanoyl-ACP  (cytosol_0)
   Genes: Prevotella_bivia_DNF00320.RAST.CDS.1932

136. 4-methyl-3-hydroxy-hexanoyl-ACP hydro-lyase, EC 4.2.1.0
   4-methyl-3-hydroxy-hexanoyl-ACP <=> H2O + 4-methyl-trans-hex-2-enoyl-ACP  (cytosol_0)
   Genes: Prevotella_bivia_DNF00320.RAST.CDS.346

137. 4-methyl-trans-hex-2-enoyl-ACP:NAD+ oxidoreductase (A-specific), EC 1.3.1.0
   NADH + H+ + 4-methyl-trans-hex-2-enoyl-ACP => NAD + 4-methyl-hexanoyl-ACP  (cytosol_0)
   Genes: Prevotella_bivia_DNF00320.RAST.CDS.1003

138. 4-methyl-hexanoyl-ACP:malonyl-[acyl-carrier-protein] C-acyltransferase (decarboxylating), EC 2.3.1.0
   Malonyl-acyl-carrierprotein- + 4-methyl-hexanoyl-ACP => CO2 + ACP + 6-methyl-3-oxo-octanoyl-ACP  (cytosol_0)
   Genes: Prevotella_bivia_DNF00320.RAST.CDS.93 and Prevotella_bivia_DNF00320.RAST.CDS.1167

139. 6-methyl-3-oxo-octanoyl-ACP:NADP+ oxidoreductase, EC 1.1.1.0
   NADPH + H+ + 6-methyl-3-oxo-octanoyl-ACP <=> NADP + 6-methyl-3-hydroxy-octanoyl-ACP  (cytosol_0)
   Genes: Prevotella_bivia_DNF00320.RAST.CDS.1932